One subsystem of AGORA 1.03 Clostridium hiranonis TO-931 DSM 13275, a genome-scale metabolic model of Clostridium hiranonis TO-931 DSM 13275: 16 reactions and 9 genes.

1. L-aspartate oxidase, EC 1.4.3.16, 1.4.3.2
   L-aspartate(1-) + H2O + O2 → Hydrogen peroxide + Ammonium + Oxaloacetate  (cytosol)
   Genes: 500633.7.peg.345

2. L-aspartate oxidase, EC 1.5.99
   L-aspartate(1-) + Fumarate → H+ + Iminoaspartate + Succinate  (cytosol)

3. quinolinate synthase, EC 2.5.1.72
   Dihydroxyacetone phosphate + Iminoaspartate → 2 H2O + phosphate + quinolinate(2-)  (cytosol)
   Genes: 500633.7.peg.344

4. Nicotinate-Nucleotide Diphosphorylase (Carboxylating), EC 2.4.2.19
   2 H+ + 5-Phospho-alpha-D-ribose 1-diphosphate + quinolinate(2-) → CO2 + Nicotinate D-ribonucleotide + Diphosphate  (cytosol)
   Genes: 500633.7.peg.346

5. Nicotinate-Nucleotide Adenylyltransferase, EC 2.7.7.1, 2.7.7.18
   ATP + H+ + Nicotinate D-ribonucleotide → Deamino-NAD+ + Diphosphate  (cytosol)
   Genes: 500633.7.peg.1820

6. NAD synthase (nh3), EC 6.3.1.5, 6.3.5.1
   ATP + Deamino-NAD+ + Ammonium → AMP + H+ + NAD+ + Diphosphate  (cytosol)
   Genes: 500633.7.peg.1705

7. NAD Synthase (Glutamine-Hydrolysing), EC 6.3.5.1
   ATP + Deamino-NAD+ + L-glutamine + H2O → AMP + L-glutamate(1-) + H+ + NAD+ + Diphosphate  (cytosol)

8. Nicotinate-nucleotide dimethylbenzimidazole phosphoribosyltransferase, EC 2.4.2.21
   5,6-Dimethylbenzimidazole + Nicotinate D-ribonucleotide → N1-(5-Phospho-alpha-D-ribosyl)-5,6-dimethylbenzimidazole + H+ + Nicotinate  (cytosol)
   Genes: 500633.7.peg.2025

9. NAPRTase, EC 2.4.2.11
   H+ + Nicotinate + 5-Phospho-alpha-D-ribose 1-diphosphate → Nicotinate D-ribonucleotide + Diphosphate  (cytosol)

10. Nicotinate D-Ribonucleotide Phosphohydrolase, EC 3.1.3.-, 3.1.3.5
   H2O + Nicotinate D-ribonucleotide → Nicotinate D-ribonucleoside + phosphate  (cytosol)
   Genes: 500633.7.peg.2046

11. nucleotide phosphatase, EC 2.4.2.1
   H+ + Nicotinate + alpha-D-Ribose 1-phosphate ⇌ Nicotinate D-ribonucleoside + phosphate  (cytosol)
   Genes: 500633.7.peg.421

12. L-aspartate oxidase, EC 1.4.3.16
   L-aspartate(1-) + O2 → Hydrogen peroxide + H+ + Iminoaspartate  (cytosol)
   Genes: 500633.7.peg.345

13. L-aspartate oxidase
   L-aspartate(1-) + FMN → Reduced FMN + H+ + Iminoaspartate  (cytosol)
   Genes: 500633.7.peg.345

14. NAD Kinase, EC 2.7.1.23
   ATP + NAD+ → ADP + H+ + NADP+  (cytosol)
   Genes: 500633.7.peg.1770

15. NAD kinase (dTTP), EC 2.7.1.23
   dTTP + NAD+ → dTDP + H+ + NADP+  (cytosol)
   Genes: 500633.7.peg.1770

16. Purine-Nucleoside Phosphorylase, EC 2.4.2, 2.4.2.1
   phosphate + N-Ribosylnicotinamide ⇌ H+ + Nicotinamide + alpha-D-Ribose 1-phosphate  (cytosol)
   Genes: 500633.7.peg.421

Subsystem: NAD metabolism